Pathway: Nitrogen cycle - Pandoraea pulmonicola
KEGG pathway ppul01310
Organism: Pandoraea pulmonicola (Prokaryotes > Bacteria > Betaproteobacteria > Pandoraea)
The steps and any description are KEGG's general ones. This genome's genes are matched to them by orthology.
Class: Pathway map

This map is essentially the same as map00910 Nitrogen metabolism, but an emphasis here is how chemical compounds are transformed as a biogeochemical cycle and how different microorganisms are involved in specific transformation processes represented by KEGG module M numbers. They include: nitrogen fixation of converting atmospheric nitrogen to ammonia by diazotrophs, such as Rhizobium and Klebsiella, nitrification or oxidation of ammonia to nitrite and nitrate by denitrifying bacteria, such as Nitrosospira, denitrification or reduction of nitrate ultimately to molecular nitrogen by denitrifying bacteria, such as Pseudomonas, dissimilatory nitrate reduction from nitrate to ammonia by many bacteria including Enterobacteria, and annamox or anaerobic ammonium oxidation for conversion of nitrite and ammonium ion directly to molecular nitrogen by certain Planctomycetota. In the nitrogen cycle, eukaryotes are involved only in the energy-consuming assimilatory nitrate reduction. More details of organism groups responsible for each transformation step can be viewed from Taxonomy mapping.

Assimilatory nitrate reduction, nitrate => ammonia (module M00531, complete in this genome):
Step 1: Nitrate => Nitrite. Nitrite + Acceptor + H2O <=> Nitrate + Reduced acceptor (R00798, EC 1.7.99.-). Catalysed by assimilatory nitrate reductase catalytic subunit: RO07_02270.
Step 2: Nitrite => Ammonia. Ammonia + 3 NAD+ + 2 H2O <=> Nitrite + 3 NADH + 3 H+ (R00787, EC 1.7.1.4). Catalysed by nitrite reductase [NAD(P)H] small subunit: RO07_02275; nitrite reductase [NAD(P)H] large subunit: RO07_02280. Alternatively: Ammonia + 3 NADP+ + 2 H2O <=> Nitrite + 3 NADPH + 3 H+ (R00789, EC 1.7.1.4). Catalysed by nitrite reductase [NAD(P)H] small subunit: RO07_02275; nitrite reductase [NAD(P)H] large subunit: RO07_02280.

Modules complete in this genome:
* Assimilatory nitrate reduction, nitrate => ammonia (M00531)
